buteonis_protein (tomstoten/bionetwork_project): Tryptophan metabolism
Organism: an organism or community that the file does not name
3 reactions and 2 genes.
The model file names no subsystems; reactions are grouped by the subsystem or pathway that their identifiers have in BiGG, VMH, KEGG or MetaCyc, so a group may be only a fragment of its pathway.
The model names genes by KEGG entries, such as lagg:B0E33_10030. These are probably homologs, not this organism's own genes.

1. Indole Acetamide Hydrolase (rxn38702_c), EC 3.5.1.4
   Indole-3-acetamide + H2O -> Indoleacetate + NH3  (cytosol)
   Genes: lagg:B0E33_10030

2. Indole-3-acetaldehyde:NAD+ oxidoreductase (rxn31901_c), EC 1.2.1.3
   Indoleacetaldehyde + H2O + NAD <-> NADH + 2 H+ + Indoleacetate  (cytosol)
   Genes: mclo:DK849_02335

3. 5-Hydroxyindoleacetaldehyde:NAD+ oxidoreductase (rxn33432_c), EC 1.2.1.3
   5-Hydroxyindoleacetaldehyde + H2O + NAD <-> 5-Hydroxyindoleacetate + NADH + 2 H+  (cytosol)
   Genes: mclo:DK849_02335